AGORA2 Myroides odoratimimus CCUG 3837: Naphthalene degradation
Organism: Myroides odoratimimus CCUG 3837
3 reactions and 1 gene.
Reactions are grouped by the subsystem they have in other AGORA2 strains.

reaction | equation | compartment | EC | gene rule | PMID
salicylate,NADH:oxygen oxidoreductase | 4-Hydroxymethylsalicylate + 2 proton + Nicotinamide adenine dinucleotide - reduced + O2 -> 4-Hydroxymethylcatechol + Carbon dioxide + Water + Nicotinamide adenine dinucleotide | cytoplasm | 1.14.13.1 | HMPREF9711_RS00900 | -
salicylate,NADH:oxygen oxidoreductase | 2 proton + m-Cresotic acid + Nicotinamide adenine dinucleotide - reduced + O2 -> 4-Methylcatechol + Carbon dioxide + Water + Nicotinamide adenine dinucleotide | cytoplasm | 1.14.13.1 | HMPREF9711_RS00900 | -
salicylate,NADH:oxygen oxidoreductase | 3-Methylsalicylate + 2 proton + Nicotinamide adenine dinucleotide - reduced + O2 -> 3-Methylcatechol + Carbon dioxide + Water + Nicotinamide adenine dinucleotide | cytoplasm | 1.14.13.1 | HMPREF9711_RS00900 | -